A KEGG organism pathway
Organism: Escherichia coli O111:H- 11128 (EHEC) (Prokaryotes > Bacteria > Enterobacteria > Escherichia)
Derived from the reference map by orthology, which does not show that the pathway is active here.

[Reactions]
- L-Selenocysteine => L-Alanine + Hydrogen selenide. L-Selenocysteine + Reduced acceptor <=> Hydrogen selenide + L-Alanine + Acceptor (R03599, EC 4.4.1.16). Catalysed by cysteine desulfurase / selenocysteine lyase: sufS (ECO111_2149).
- Hydrogen selenide => Selenophosphoric acid. ATP + Hydrogen selenide + H2O <=> AMP + Selenophosphoric acid + Orthophosphate (R03595, EC 2.7.9.3). Catalysed by selenide, water dikinase: selD (ECO111_2275).
- L-Seryl-tRNA(Sec) + Selenophosphoric acid => L-Selenocysteinyl-tRNA(Sec). L-Seryl-tRNA(Sec) + Selenophosphoric acid <=> L-Selenocysteinyl-tRNA(Sec) + Orthophosphate (R08219, EC 2.9.1.1). Catalysed by L-seryl-tRNA(Ser) seleniumtransferase: selA (ECO111_4411).
- Selenate => Adenylyl selenate. ATP + Selenate <=> Diphosphate + Adenylyl selenate (R04929, EC 2.7.7.4). Catalysed by sulfate adenylyltransferase subunit 1: cysN (ECO111_3475); sulfate adenylyltransferase subunit 2: cysD (ECO111_3476).
- L-Selenocysteine => L-Selenocystathionine. O-Phosphorylhomoserine + L-Selenocysteine <=> L-Selenocystathionine + Orthophosphate (R04944, EC 2.5.1.48). Catalysed by cystathionine gamma-synthase: metB (ECO111_4765).
- L-Selenocystathionine => Selenohomocysteine. L-Selenocystathionine + H2O <=> Selenohomocysteine + Ammonia + Pyruvate (R04941, EC 4.4.1.13). Catalysed by cysteine-S-conjugate beta-lyase: metC (ECO111_3835); cysteine-S-conjugate beta-lyase: malY (ECO111_2091), ECO111_3541.
- Selenohomocysteine => L-Selenomethionine. Selenohomocysteine + 5-Methyltetrahydropteroyltri-L-glutamate <=> L-Selenomethionine + Tetrahydropteroyltri-L-glutamate (R09365, EC 2.1.1.13, 2.1.1.14). Catalysed by 5-methyltetrahydrofolate--homocysteine methyltransferase: metH (ECO111_4831); 5-methyltetrahydropteroyltriglutamate--homocysteine methyltransferase: metE (ECO111_4657).
- L-Selenomethionine => Selenomethionyl-tRNA(Met). ATP + L-Selenomethionine + tRNA(Met) <=> AMP + Diphosphate + Selenomethionyl-tRNA(Met) (R04773, EC 6.1.1.10). Catalysed by methionyl-tRNA synthetase: metG (ECO111_2830).
- L-Selenocysteine => L-Selenocystathionine. O-Succinyl-L-homoserine + L-Selenocysteine <=> L-Selenocystathionine + Succinate (R04946, EC 2.5.1.48). Catalysed by cystathionine gamma-synthase: metB.
- Selenate => Selenite. Selenite + H2O + Ferricytochrome c <=> Selenate + Ferrocytochrome c (R07229, EC 1.97.1.9). Catalysed by Tat-targeted selenate reductase subunit YnfF: ynfF (ECO111_2056); putative selenate reductase: ygfK (ECO111_3616); putative selenate reductase molybdopterin-binding subunit: xdhD (ECO111_3619); putative selenate reductase FAD-binding subunit: ygfM (ECO111_3618).
- Selenite => Hydrogen selenide. Hydrogen selenide + 3 NADP+ + 3 H2O <=> Selenite + 3 NADPH + 5 H+ (R03596, EC 1.8.1.9). Catalysed by thioredoxin reductase (NADPH): trxB (ECO111_0956).
- Methylselenic acid => Methaneselenol. 2 NADPH + 2 H+ + Methylselenic acid <=> 2 NADP+ + 2 H2O + Methaneselenol (R09372, EC 1.8.1.9). Catalysed by thioredoxin reductase (NADPH): trxB.

This pathway is Selenocompound metabolism - Escherichia coli O111:H- 11128 (EHEC).
KEGG pathway eoi00450
Class: Metabolism > Metabolism of other amino acids
